A KEGG organism pathway
Organism: Pseudomonas parafulva (Prokaryotes > Bacteria > other Gammaproteobacteria > Pseudomonas)
The steps and any description are KEGG's general ones. This genome's genes are matched to them by orthology.

[Reaction sequence 1]
1. Acetyl-[acyl-carrier protein] + Malonyl-[acyl-carrier protein] => Acetoacetyl-[acp]. Acetyl-[acyl-carrier protein] + Malonyl-[acyl-carrier protein] <=> Acetoacetyl-[acp] + CO2 + Acyl-carrier protein (R04355, EC 2.3.1.179, 2.3.1.41). Catalysed by 3-oxoacyl-[acyl-carrier-protein] synthase I: NJ69_10040; 3-oxoacyl-[acyl-carrier-protein] synthase II: NJ69_03760.
2. Acetoacetyl-[acp] => (3R)-3-Hydroxybutanoyl-[acyl-carrier protein]. (3R)-3-Hydroxybutanoyl-[acyl-carrier protein] + NADP+ <=> Acetoacetyl-[acp] + NADPH + H+ (R04533, EC 1.1.1.100). Catalysed by 3-oxoacyl-[acyl-carrier protein] reductase: NJ69_03350, fabG (NJ69_03750), NJ69_09840, fabG (NJ69_22020).
3. (3R)-3-Hydroxybutanoyl-[acyl-carrier protein] => But-2-enoyl-[acyl-carrier protein]. (3R)-3-Hydroxybutanoyl-[acyl-carrier protein] <=> But-2-enoyl-[acyl-carrier protein] + H2O (R04428, EC 4.2.1.59). Catalysed by 3-hydroxyacyl-[acyl-carrier protein] dehydratase / trans-2-decenoyl-[acyl-carrier protein] isomerase: NJ69_10035; 3-hydroxyacyl-[acyl-carrier-protein] dehydratase: NJ69_12815.
4. But-2-enoyl-[acyl-carrier protein] => Butyryl-[acp]. Butyryl-[acp] + NAD+ <=> But-2-enoyl-[acyl-carrier protein] + NADH + H+ (R04429, EC 1.3.1.9). Catalysed by enoyl-[acyl-carrier protein] reductase / trans-2-enoyl-CoA reductase (NAD+): NJ69_14125.
5. Butyryl-[acp] + Malonyl-[acyl-carrier protein] => 3-Oxohexanoyl-[acp]. Butyryl-[acp] + Malonyl-[acyl-carrier protein] <=> 3-Oxohexanoyl-[acp] + CO2 + Acyl-carrier protein (R04952, EC 2.3.1.179, 2.3.1.41). Catalysed by 3-oxoacyl-[acyl-carrier-protein] synthase I: NJ69_10040; 3-oxoacyl-[acyl-carrier-protein] synthase II: NJ69_03760.
6. 3-Oxohexanoyl-[acp] => (3R)-3-Hydroxyhexanoyl-[acyl-carrier protein]. (3R)-3-Hydroxyhexanoyl-[acyl-carrier protein] + NADP+ <=> 3-Oxohexanoyl-[acp] + NADPH + H+ (R04953, EC 1.1.1.100). Catalysed by 3-oxoacyl-[acyl-carrier protein] reductase: NJ69_03350, fabG, NJ69_09840.
7. (3R)-3-Hydroxyhexanoyl-[acyl-carrier protein] => trans-Hex-2-enoyl-[acp]. (3R)-3-Hydroxyhexanoyl-[acyl-carrier protein] <=> trans-Hex-2-enoyl-[acp] + H2O (R04954, EC 4.2.1.59). Catalysed by 3-hydroxyacyl-[acyl-carrier protein] dehydratase / trans-2-decenoyl-[acyl-carrier protein] isomerase: NJ69_10035; 3-hydroxyacyl-[acyl-carrier-protein] dehydratase: NJ69_12815.
8. trans-Hex-2-enoyl-[acp] => Hexanoyl-[acp]. Hexanoyl-[acp] + NAD+ <=> trans-Hex-2-enoyl-[acp] + NADH + H+ (R04955, EC 1.3.1.9). Catalysed by enoyl-[acyl-carrier protein] reductase / trans-2-enoyl-CoA reductase (NAD+): NJ69_14125.
9. Hexanoyl-[acp] + Malonyl-[acyl-carrier protein] => 3-Oxooctanoyl-[acp]. Hexanoyl-[acp] + Malonyl-[acyl-carrier protein] <=> 3-Oxooctanoyl-[acp] + CO2 + Acyl-carrier protein (R04957, EC 2.3.1.179, 2.3.1.41). Catalysed by 3-oxoacyl-[acyl-carrier-protein] synthase I: NJ69_10040; 3-oxoacyl-[acyl-carrier-protein] synthase II: NJ69_03760.
10. 3-Oxooctanoyl-[acp] => (3R)-3-Hydroxyoctanoyl-[acyl-carrier protein]. (3R)-3-Hydroxyoctanoyl-[acyl-carrier protein] + NADP+ <=> 3-Oxooctanoyl-[acp] + NADPH + H+ (R04536, EC 1.1.1.100). Catalysed by 3-oxoacyl-[acyl-carrier protein] reductase: NJ69_03350, fabG, NJ69_09840.
11. (3R)-3-Hydroxyoctanoyl-[acyl-carrier protein] => trans-Oct-2-enoyl-[acp]. (3R)-3-Hydroxyoctanoyl-[acyl-carrier protein] <=> trans-Oct-2-enoyl-[acp] + H2O (R04537, EC 4.2.1.59). Catalysed by 3-hydroxyacyl-[acyl-carrier protein] dehydratase / trans-2-decenoyl-[acyl-carrier protein] isomerase: NJ69_10035; 3-hydroxyacyl-[acyl-carrier-protein] dehydratase: NJ69_12815.
12. trans-Oct-2-enoyl-[acp] => Octanoyl-[acp]. Octanoyl-[acp] + NAD+ <=> trans-Oct-2-enoyl-[acp] + NADH + H+ (R04958, EC 1.3.1.9). Catalysed by enoyl-[acyl-carrier protein] reductase / trans-2-enoyl-CoA reductase (NAD+): NJ69_14125.
13. Octanoyl-[acp] + Malonyl-[acyl-carrier protein] => 3-Oxodecanoyl-[acp]. Octanoyl-[acp] + Malonyl-[acyl-carrier protein] <=> 3-Oxodecanoyl-[acp] + CO2 + Acyl-carrier protein (R04960, EC 2.3.1.179, 2.3.1.41). Catalysed by 3-oxoacyl-[acyl-carrier-protein] synthase I: NJ69_10040; 3-oxoacyl-[acyl-carrier-protein] synthase II: NJ69_03760.
14. 3-Oxodecanoyl-[acp] => (3R)-3-Hydroxydecanoyl-[acyl-carrier protein]. (3R)-3-Hydroxydecanoyl-[acyl-carrier protein] + NADP+ <=> 3-Oxodecanoyl-[acp] + NADPH (R04534, EC 1.1.1.100). Catalysed by 3-oxoacyl-[acyl-carrier protein] reductase: NJ69_03350, fabG, NJ69_09840.
15. (3R)-3-Hydroxydecanoyl-[acyl-carrier protein] => trans-Dec-2-enoyl-[acp]. (3R)-3-Hydroxydecanoyl-[acyl-carrier protein] <=> trans-Dec-2-enoyl-[acp] + H2O (R04535, EC 4.2.1.59). Catalysed by 3-hydroxyacyl-[acyl-carrier protein] dehydratase / trans-2-decenoyl-[acyl-carrier protein] isomerase: NJ69_10035; 3-hydroxyacyl-[acyl-carrier-protein] dehydratase: NJ69_12815.
16. trans-Dec-2-enoyl-[acp] => Decanoyl-[acp]. Decanoyl-[acp] + NAD+ <=> trans-Dec-2-enoyl-[acp] + NADH + H+ (R04961, EC 1.3.1.9). Catalysed by enoyl-[acyl-carrier protein] reductase / trans-2-enoyl-CoA reductase (NAD+): NJ69_14125.
17. Decanoyl-[acp] + Malonyl-[acyl-carrier protein] => 3-Oxododecanoyl-[acp]. Decanoyl-[acp] + Malonyl-[acyl-carrier protein] <=> 3-Oxododecanoyl-[acp] + CO2 + Acyl-carrier protein (R04963, EC 2.3.1.179, 2.3.1.41). Catalysed by 3-oxoacyl-[acyl-carrier-protein] synthase I: NJ69_10040; 3-oxoacyl-[acyl-carrier-protein] synthase II: NJ69_03760.
18. 3-Oxododecanoyl-[acp] => (3R)-3-Hydroxydodecanoyl-[acyl-carrier protein]. (3R)-3-Hydroxydodecanoyl-[acyl-carrier protein] + NADP+ <=> 3-Oxododecanoyl-[acp] + NADPH + H+ (R04964, EC 1.1.1.100). Catalysed by 3-oxoacyl-[acyl-carrier protein] reductase: NJ69_03350, fabG, NJ69_09840.
19. (3R)-3-Hydroxydodecanoyl-[acyl-carrier protein] => trans-Dodec-2-enoyl-[acp]. (3R)-3-Hydroxydodecanoyl-[acyl-carrier protein] <=> trans-Dodec-2-enoyl-[acp] + H2O (R04965, EC 4.2.1.59). Catalysed by 3-hydroxyacyl-[acyl-carrier protein] dehydratase / trans-2-decenoyl-[acyl-carrier protein] isomerase: NJ69_10035; 3-hydroxyacyl-[acyl-carrier-protein] dehydratase: NJ69_12815.
20. trans-Dodec-2-enoyl-[acp] => Dodecanoyl-[acyl-carrier protein]. Dodecanoyl-[acyl-carrier protein] + NAD+ <=> trans-Dodec-2-enoyl-[acp] + NADH + H+ (R04724, EC 1.3.1.9). Catalysed by enoyl-[acyl-carrier protein] reductase / trans-2-enoyl-CoA reductase (NAD+): NJ69_14125.
21. Dodecanoyl-[acyl-carrier protein] + Malonyl-[acyl-carrier protein] => 3-Oxotetradecanoyl-[acp]. Dodecanoyl-[acyl-carrier protein] + Malonyl-[acyl-carrier protein] <=> 3-Oxotetradecanoyl-[acp] + CO2 + Acyl-carrier protein (R04726, EC 2.3.1.179, 2.3.1.41). Catalysed by 3-oxoacyl-[acyl-carrier-protein] synthase I: NJ69_10040; 3-oxoacyl-[acyl-carrier-protein] synthase II: NJ69_03760.
22. 3-Oxotetradecanoyl-[acp] => (3R)-3-Hydroxytetradecanoyl-[acyl-carrier protein]. (3R)-3-Hydroxytetradecanoyl-[acyl-carrier protein] + NADP+ <=> 3-Oxotetradecanoyl-[acp] + NADPH + H+ (R04566, EC 1.1.1.100). Catalysed by 3-oxoacyl-[acyl-carrier protein] reductase: NJ69_03350, fabG, NJ69_09840.
23. (3R)-3-Hydroxytetradecanoyl-[acyl-carrier protein] => trans-Tetradec-2-enoyl-[acp]. (3R)-3-Hydroxytetradecanoyl-[acyl-carrier protein] <=> trans-Tetradec-2-enoyl-[acp] + H2O (R04568, EC 4.2.1.59). Catalysed by 3-hydroxyacyl-[acyl-carrier protein] dehydratase / trans-2-decenoyl-[acyl-carrier protein] isomerase: NJ69_10035; 3-hydroxyacyl-[acyl-carrier-protein] dehydratase: NJ69_12815.
24. trans-Tetradec-2-enoyl-[acp] => Tetradecanoyl-[acp]. Tetradecanoyl-[acp] + NAD+ <=> trans-Tetradec-2-enoyl-[acp] + NADH + H+ (R04966, EC 1.3.1.9). Catalysed by enoyl-[acyl-carrier protein] reductase / trans-2-enoyl-CoA reductase (NAD+): NJ69_14125.
25. Tetradecanoyl-[acp] + Malonyl-[acyl-carrier protein] => 3-Oxohexadecanoyl-[acp]. Tetradecanoyl-[acp] + Malonyl-[acyl-carrier protein] <=> 3-Oxohexadecanoyl-[acp] + CO2 + Acyl-carrier protein (R04968, EC 2.3.1.179, 2.3.1.41). Catalysed by 3-oxoacyl-[acyl-carrier-protein] synthase I: NJ69_10040; 3-oxoacyl-[acyl-carrier-protein] synthase II: NJ69_03760.
26. 3-Oxohexadecanoyl-[acp] => (3R)-3-Hydroxypalmitoyl-[acyl-carrier protein]. (3R)-3-Hydroxypalmitoyl-[acyl-carrier protein] + NADP+ <=> 3-Oxohexadecanoyl-[acp] + NADPH + H+ (R04543, EC 1.1.1.100). Catalysed by 3-oxoacyl-[acyl-carrier protein] reductase: NJ69_03350, fabG, NJ69_09840.
27. (3R)-3-Hydroxypalmitoyl-[acyl-carrier protein] => trans-Hexadec-2-enoyl-[acp]. (3R)-3-Hydroxypalmitoyl-[acyl-carrier protein] <=> trans-Hexadec-2-enoyl-[acp] + H2O (R04544, EC 4.2.1.59). Catalysed by 3-hydroxyacyl-[acyl-carrier protein] dehydratase / trans-2-decenoyl-[acyl-carrier protein] isomerase: NJ69_10035; 3-hydroxyacyl-[acyl-carrier-protein] dehydratase: NJ69_12815.
28. trans-Hexadec-2-enoyl-[acp] => Hexadecanoyl-[acp]. Hexadecanoyl-[acp] + NAD+ <=> trans-Hexadec-2-enoyl-[acp] + NADH + H+ (R04969, EC 1.3.1.9). Catalysed by enoyl-[acyl-carrier protein] reductase / trans-2-enoyl-CoA reductase (NAD+): NJ69_14125.

[Reaction sequence 2 (genes listed for only part of it)]
1. Palmitoyl-CoA => trans-Hexadec-2-enoyl-CoA. Palmitoyl-CoA + FAD <=> trans-Hexadec-2-enoyl-CoA + FADH2 (R01279, EC 1.3.3.6, 1.3.8.7, 1.3.99.-). Catalysed by acyl-CoA oxidase: NJ69_03330; acyl-CoA dehydrogenase: NJ69_03180, NJ69_09735, NJ69_15115; acyl-CoA dehydrogenase: fadE (NJ69_03645).
2. trans-Hexadec-2-enoyl-CoA <=> (S)-3-Hydroxyhexadecanoyl-CoA. (S)-3-Hydroxyhexadecanoyl-CoA <=> trans-Hexadec-2-enoyl-CoA + H2O (R04738, EC 4.2.1.17). Catalysed by enoyl-CoA hydratase: NJ69_09765; 3-hydroxyacyl-CoA dehydrogenase / enoyl-CoA hydratase / 3-hydroxybutyryl-CoA epimerase / enoyl-CoA isomerase: fadB (NJ69_10520).
3. (S)-3-Hydroxyhexadecanoyl-CoA <=> 3-Oxopalmitoyl-CoA. (S)-3-Hydroxyhexadecanoyl-CoA + NAD+ <=> 3-Oxopalmitoyl-CoA + NADH + H+ (R04737, EC 1.1.1.35). Catalysed by 3-hydroxyacyl-CoA dehydrogenase / enoyl-CoA hydratase / 3-hydroxybutyryl-CoA epimerase / enoyl-CoA isomerase: fadB.
4. 3-Oxopalmitoyl-CoA <=> Tetradecanoyl-CoA + Acetyl-CoA. Tetradecanoyl-CoA + Acetyl-CoA <=> CoA + 3-Oxopalmitoyl-CoA (R03991, EC 2.3.1.16). Catalysed by acetyl-CoA acyltransferase: fadA (NJ69_10515).
5. Tetradecanoyl-CoA => trans-Tetradec-2-enoyl-CoA. Tetradecanoyl-CoA + FAD <=> trans-Tetradec-2-enoyl-CoA + FADH2 (R03990, EC 1.3.3.6, 1.3.8.7, 1.3.99.-). Catalysed by acyl-CoA oxidase: NJ69_03330; acyl-CoA dehydrogenase: NJ69_03180, NJ69_09735, NJ69_15115; acyl-CoA dehydrogenase: fadE.
6. trans-Tetradec-2-enoyl-CoA <=> (S)-3-Hydroxytetradecanoyl-CoA. (S)-3-Hydroxytetradecanoyl-CoA <=> trans-Tetradec-2-enoyl-CoA + H2O (R04740, EC 4.2.1.17). Catalysed by enoyl-CoA hydratase: NJ69_09765; 3-hydroxyacyl-CoA dehydrogenase / enoyl-CoA hydratase / 3-hydroxybutyryl-CoA epimerase / enoyl-CoA isomerase: fadB.
7. (S)-3-Hydroxytetradecanoyl-CoA <=> 3-Oxotetradecanoyl-CoA. (S)-3-Hydroxytetradecanoyl-CoA + NAD+ <=> 3-Oxotetradecanoyl-CoA + NADH (R04739, EC 1.1.1.35). Catalysed by 3-hydroxyacyl-CoA dehydrogenase / enoyl-CoA hydratase / 3-hydroxybutyryl-CoA epimerase / enoyl-CoA isomerase: fadB.
8. 3-Oxotetradecanoyl-CoA <=> Lauroyl-CoA + Acetyl-CoA. Lauroyl-CoA + Acetyl-CoA <=> CoA + 3-Oxotetradecanoyl-CoA (R03858, EC 2.3.1.16). Catalysed by acetyl-CoA acyltransferase: fadA.
9. Lauroyl-CoA => 2-trans-Dodecenoyl-CoA. Lauroyl-CoA + FAD <=> 2-trans-Dodecenoyl-CoA + FADH2 (R03857, EC 1.3.3.6, 1.3.8.7, 1.3.99.-). Catalysed by acyl-CoA oxidase: NJ69_03330; acyl-CoA dehydrogenase: NJ69_03180, NJ69_09735, NJ69_15115; acyl-CoA dehydrogenase: fadE.
10. 2-trans-Dodecenoyl-CoA <=> (S)-3-Hydroxydodecanoyl-CoA. (S)-3-Hydroxydodecanoyl-CoA <=> 2-trans-Dodecenoyl-CoA + H2O (R04170, EC 4.2.1.17). Catalysed by enoyl-CoA hydratase: NJ69_09765; 3-hydroxyacyl-CoA dehydrogenase / enoyl-CoA hydratase / 3-hydroxybutyryl-CoA epimerase / enoyl-CoA isomerase: fadB.
11. (S)-3-Hydroxydodecanoyl-CoA <=> 3-Oxododecanoyl-CoA. (S)-3-Hydroxydodecanoyl-CoA + NAD+ <=> 3-Oxododecanoyl-CoA + NADH + H+ (R04741, EC 1.1.1.35). Catalysed by 3-hydroxyacyl-CoA dehydrogenase / enoyl-CoA hydratase / 3-hydroxybutyryl-CoA epimerase / enoyl-CoA isomerase: fadB.
12. 3-Oxododecanoyl-CoA <=> Decanoyl-CoA + Acetyl-CoA. Decanoyl-CoA + Acetyl-CoA <=> CoA + 3-Oxododecanoyl-CoA (R04742, EC 2.3.1.16). Catalysed by acetyl-CoA acyltransferase: fadA.
13. Decanoyl-CoA => trans-Dec-2-enoyl-CoA. Decanoyl-CoA + FAD <=> trans-Dec-2-enoyl-CoA + FADH2 (R04754, EC 1.3.3.6, 1.3.8.7, 1.3.99.-). Catalysed by acyl-CoA oxidase: NJ69_03330; acyl-CoA dehydrogenase: NJ69_03180, NJ69_09735, NJ69_15115; acyl-CoA dehydrogenase: fadE.
14. trans-Dec-2-enoyl-CoA <=> (S)-Hydroxydecanoyl-CoA. (S)-Hydroxydecanoyl-CoA <=> trans-Dec-2-enoyl-CoA + H2O (R04744, EC 4.2.1.17). Catalysed by enoyl-CoA hydratase: NJ69_09765; 3-hydroxyacyl-CoA dehydrogenase / enoyl-CoA hydratase / 3-hydroxybutyryl-CoA epimerase / enoyl-CoA isomerase: fadB.
15. (S)-Hydroxydecanoyl-CoA <=> 3-Oxodecanoyl-CoA. Reaction R04743. No gene is listed for this step.
16. 3-Oxodecanoyl-CoA <=> Octanoyl-CoA + Acetyl-CoA. Octanoyl-CoA + Acetyl-CoA <=> CoA + 3-Oxodecanoyl-CoA (R03778, EC 2.3.1.16). Catalysed by acetyl-CoA acyltransferase: fadA.
17. Octanoyl-CoA => trans-Oct-2-enoyl-CoA. Octanoyl-CoA + FAD <=> trans-Oct-2-enoyl-CoA + FADH2 (R03777, EC 1.3.3.6, 1.3.8.7, 1.3.99.-). Catalysed by acyl-CoA oxidase: NJ69_03330; acyl-CoA dehydrogenase: NJ69_03180, NJ69_09735, NJ69_15115; acyl-CoA dehydrogenase: fadE.
18. trans-Oct-2-enoyl-CoA <=> (S)-3-Hydroxyoctanoyl-CoA. (S)-3-Hydroxyoctanoyl-CoA <=> trans-Oct-2-enoyl-CoA + H2O (R04746, EC 4.2.1.17). Catalysed by enoyl-CoA hydratase: NJ69_09765; 3-hydroxyacyl-CoA dehydrogenase / enoyl-CoA hydratase / 3-hydroxybutyryl-CoA epimerase / enoyl-CoA isomerase: fadB.
19. (S)-3-Hydroxyoctanoyl-CoA <=> 3-Oxooctanoyl-CoA. (S)-3-Hydroxyoctanoyl-CoA + NAD+ <=> 3-Oxooctanoyl-CoA + NADH + H+ (R04745, EC 1.1.1.35). Catalysed by 3-hydroxyacyl-CoA dehydrogenase / enoyl-CoA hydratase / 3-hydroxybutyryl-CoA epimerase / enoyl-CoA isomerase: fadB.
20. 3-Oxooctanoyl-CoA <=> Hexanoyl-CoA + Acetyl-CoA. Hexanoyl-CoA + Acetyl-CoA <=> CoA + 3-Oxooctanoyl-CoA (R04747, EC 2.3.1.16). Catalysed by acetyl-CoA acyltransferase: fadA.
21. Hexanoyl-CoA => trans-Hex-2-enoyl-CoA. Hexanoyl-CoA + FAD <=> trans-Hex-2-enoyl-CoA + FADH2 (R04751, EC 1.3.3.6, 1.3.8.1, 1.3.8.7, 1.3.99.-). Catalysed by acyl-CoA oxidase: NJ69_03330; butyryl-CoA dehydrogenase: NJ69_09770; acyl-CoA dehydrogenase: NJ69_03180, NJ69_09735, NJ69_15115; acyl-CoA dehydrogenase: fadE.
22. trans-Hex-2-enoyl-CoA <=> (S)-Hydroxyhexanoyl-CoA. (S)-Hydroxyhexanoyl-CoA <=> trans-Hex-2-enoyl-CoA + H2O (R04749, EC 4.2.1.17). Catalysed by enoyl-CoA hydratase: NJ69_09765; 3-hydroxyacyl-CoA dehydrogenase / enoyl-CoA hydratase / 3-hydroxybutyryl-CoA epimerase / enoyl-CoA isomerase: fadB.
23. (S)-Hydroxyhexanoyl-CoA <=> 3-Oxohexanoyl-CoA. (S)-Hydroxyhexanoyl-CoA + NAD+ <=> 3-Oxohexanoyl-CoA + NADH + H+ (R04748, EC 1.1.1.35). Catalysed by 3-hydroxyacyl-CoA dehydrogenase / enoyl-CoA hydratase / 3-hydroxybutyryl-CoA epimerase / enoyl-CoA isomerase: fadB.
24. 3-Oxohexanoyl-CoA <=> Butanoyl-CoA + Acetyl-CoA. Acetyl-CoA + Butanoyl-CoA <=> CoA + 3-Oxohexanoyl-CoA (R01177, EC 2.3.1.16, 2.3.1.9). Catalysed by acetyl-CoA C-acetyltransferase: NJ69_09775, NJ69_14155, NJ69_22025; acetyl-CoA acyltransferase: fadA.
25. Butanoyl-CoA <=> Crotonoyl-CoA. Butanoyl-CoA + FAD <=> FADH2 + Crotonoyl-CoA (R01175, EC 1.3.3.6, 1.3.8.1, 1.3.8.7, 1.3.99.-). Catalysed by acyl-CoA oxidase: NJ69_03330; butyryl-CoA dehydrogenase: NJ69_09770; acyl-CoA dehydrogenase: NJ69_03180, NJ69_09735, NJ69_15115; acyl-CoA dehydrogenase: fadE.
26. Crotonoyl-CoA <=> (S)-3-Hydroxybutanoyl-CoA. (S)-3-Hydroxybutanoyl-CoA <=> Crotonoyl-CoA + H2O (R03026, EC 4.2.1.17). Catalysed by enoyl-CoA hydratase: NJ69_09765; 3-hydroxyacyl-CoA dehydrogenase / enoyl-CoA hydratase / 3-hydroxybutyryl-CoA epimerase / enoyl-CoA isomerase: fadB.
27. (S)-3-Hydroxybutanoyl-CoA <=> Acetoacetyl-CoA. (S)-3-Hydroxybutanoyl-CoA + NAD+ <=> Acetoacetyl-CoA + NADH + H+ (R01975, EC 1.1.1.35). Catalysed by 3-hydroxyacyl-CoA dehydrogenase / enoyl-CoA hydratase / 3-hydroxybutyryl-CoA epimerase / enoyl-CoA isomerase: fadB.
28. Acetoacetyl-CoA <=> Acetyl-CoA. 2 Acetyl-CoA <=> CoA + Acetoacetyl-CoA (R00238, EC 2.3.1.16, 2.3.1.9). Catalysed by acetyl-CoA C-acetyltransferase: NJ69_09775, NJ69_14155, NJ69_22025; acetyl-CoA acyltransferase: fadA.

[Reaction sequence 3 (genes listed for only part of it)]
1. Acetyl-CoA => Malonyl-CoA. ATP + Acetyl-CoA + HCO3- <=> ADP + Orthophosphate + Malonyl-CoA (R00742, EC 6.4.1.2). Catalysed by acetyl-CoA carboxylase, biotin carboxylase subunit: NJ69_21850; acetyl-CoA carboxylase carboxyl transferase subunit alpha: NJ69_12790; acetyl-CoA carboxylase carboxyl transferase subunit beta: NJ69_03925; acetyl-CoA carboxylase biotin carboxyl carrier protein: NJ69_21855.
2. Malonyl-CoA => Malonyl-[acyl-carrier protein]. Malonyl-CoA + Acyl-carrier protein <=> CoA + Malonyl-[acyl-carrier protein] (R01626, EC 2.3.1.39). Catalysed by [acyl-carrier-protein] S-malonyltransferase: NJ69_03745.
3. From the substrate of step 1: Acetyl-CoA => Acetyl-[acyl-carrier protein]. Reaction R01624. No gene is listed for this step.
4. Acetyl-[acyl-carrier protein] + Malonyl-[acyl-carrier protein] => Acetoacetyl-[acp]. Reaction R04355 (NJ69_10040, NJ69_03760), as in step 1 of reaction sequence 1.
- Alternative to steps 3-4: Acetyl-CoA + Malonyl-[acyl-carrier protein] => Acetoacetyl-[acp]. Acetyl-CoA + Malonyl-[acyl-carrier protein] <=> Acetoacetyl-[acp] + CoA + CO2 (R10707, EC 2.3.1.180). Catalysed by 3-oxoacyl-[acyl-carrier-protein] synthase III: NJ69_03315, NJ69_11010.

[Further reactions]
- (6Z,9Z,12Z,15Z,18Z,21Z)-Tetracosahexaenoyl-CoA => (2E,6Z,9Z,12Z,15Z,18Z,21Z)-Tetracosaheptaenoyl-CoA. (6Z,9Z,12Z,15Z,18Z,21Z)-Tetracosahexaenoyl-CoA + Oxygen <=> (2E,6Z,9Z,12Z,15Z,18Z,21Z)-Tetracosaheptaenoyl-CoA + Hydrogen peroxide (R07934, EC 1.3.3.6). Catalysed by acyl-CoA oxidase: NJ69_03330.
- (6Z,9Z,12Z,15Z,18Z)-Tetracosapentaenoyl-CoA => (2E,6Z,9Z,12Z,15Z,18Z)-Tetracosahexaenoyl-CoA. (6Z,9Z,12Z,15Z,18Z)-Tetracosapentaenoyl-CoA + Oxygen <=> (2E,6Z,9Z,12Z,15Z,18Z)-Tetracosahexaenoyl-CoA + Hydrogen peroxide (R07950, EC 1.3.3.6). Catalysed by acyl-CoA oxidase: NJ69_03330.
- Hexadecanoic acid => Palmitoyl-CoA. ATP + Hexadecanoic acid + CoA <=> AMP + Palmitoyl-CoA + Diphosphate (R01280, EC 6.2.1.3). Catalysed by long-chain-fatty-acid---CoA ligase: NJ69_03085, NJ69_03090, NJ69_06490.
- Hexadecanoyl-[acp] => 3-Oxostearoyl-[acp]. Hexadecanoyl-[acp] + Malonyl-[acyl-carrier protein] <=> 3-Oxostearoyl-[acp] + Acyl-carrier protein + CO2 (R07762, EC 2.3.1.179, 2.3.1.41). Catalysed by 3-oxoacyl-[acyl-carrier-protein] synthase I: NJ69_10040; 3-oxoacyl-[acyl-carrier-protein] synthase II: NJ69_03760.
- 3-Oxostearoyl-[acp] => (3R)-3-Hydroxyoctadecanoyl-[acyl-carrier protein]. 3-Oxostearoyl-[acp] + NADPH + H+ <=> (3R)-3-Hydroxyoctadecanoyl-[acyl-carrier protein] + NADP+ (R07763, EC 1.1.1.100). Catalysed by 3-oxoacyl-[acyl-carrier protein] reductase: NJ69_03350, fabG, NJ69_09840.
- (3R)-3-Hydroxyoctadecanoyl-[acyl-carrier protein] => (2E)-Octadecenoyl-[acp]. (3R)-3-Hydroxyoctadecanoyl-[acyl-carrier protein] <=> (2E)-Octadecenoyl-[acp] + H2O (R07764, EC 2.3.1.-, 4.2.1.-). Catalysed by 3-hydroxyacyl-[acyl-carrier-protein] dehydratase: NJ69_12815.

This pathway is Fatty acid metabolism - Pseudomonas parafulva.
KEGG pathway ppv01212
Class: Pathway map

[Modules complete in this genome]
- beta-Oxidation, acyl-CoA synthesis (M00086)
- Fatty acid biosynthesis, initiation (M00082)
- Fatty acid biosynthesis, elongation (M00083)
- beta-Oxidation (M00087)
